AGORA2 Staphylococcus epidermidis VCU071: Tryptophan metabolism
Organism: Staphylococcus epidermidis VCU071
13 reactions and 21 genes.

1. Acetyl Coenzyme A C-Acetyltransferase (ACACT1r), EC 2.3.1.9
   2 Acetyl-CoA <-> Acetoacetyl-CoA + CoA  (cytosol)
   Genes: (SEVCU071_RS04790 or SEVCU071_RS07075) or (SEVCU071_RS07075 or WP_002474116.1 or WP_002473811.1 or SEVCU071_RS04790)

2. anthranilate synthase (ANS), EC 4.1.3.27
   chorismate + L-glutamine -> anthranilate + L-glutamate + H+ + Pyruvate  (cytosol)
   Genes: 904325.3.525_1.peg or 904325.3.526_2.peg

3. anthranilate phosphoribosyltransferase (ANPRT), EC 2.4.2.18
   anthranilate + 5-Phospho-alpha-D-ribose 1-diphosphate -> Diphosphate + N-(5-Phospho-D-ribosyl)anthranilate  (cytosol)
   Genes: 904325.3.527_5.peg

4. phosphoribosylanthranilate isomerase (PRAI), EC 5.3.1.24
   N-(5-Phospho-D-ribosyl)anthranilate <-> 1-(2-Carboxyphenylamino)-1-deoxy-D-ribulose 5-phosphate  (cytosol)
   Genes: 904325.3.529_6.peg

5. indole-3-glycerol-phosphate synthase (IGPS), EC 4.1.1.48
   1-(2-Carboxyphenylamino)-1-deoxy-D-ribulose 5-phosphate + H+ -> C-(3-Indolyl)-glycerol 3-phosphate + CO2 + H2O  (cytosol)
   Genes: 904325.3.528_9.peg

6. tryptophan synthase (indoleglycerol phosphate) (TRPS1), EC 4.2.1.20
   C-(3-Indolyl)-glycerol 3-phosphate + L-serine -> Glyceraldehyde 3-phosphate + H2O + L-tryptophan  (cytosol)
   Genes: 904325.3.530_11.peg or 904325.3.531_10.peg

7. (1S,2R)-1-C-(indol-3-yl)glycerol 3-phosphate (TRPS3r), EC 4.2.1.20
   C-(3-Indolyl)-glycerol 3-phosphate <-> Glyceraldehyde 3-phosphate + Indole  (cytosol)
   Genes: (SEVCU071_RS08455 and SEVCU071_RS08460) or SEVCU071_RS00590

8. tryptophan synthase (indole) (TRPS2), EC 4.2.1.122, 4.2.1.20
   Indole + L-serine -> H2O + L-tryptophan  (cytosol)
   Genes: (SEVCU071_RS08455 and SEVCU071_RS08460) or SEVCU071_RS00590

9. anthranilate synthase 2 (ANS2), EC 4.1.3.27
   chorismate + Ammonium -> anthranilate + H2O + H+ + Pyruvate  (cytosol)
   Genes: SEVCU071_RS08480 and SEVCU071_RS08485

10. 5-(2-Formylethyl)-4,6-dihydroxypicolinate: NADP+ Oxidoreductase (FEDHPNTOR)
   5-(beta-Formylethyl)-4,6-dihydroxypicolinate + H2O + NADP+ <-> 5-(beta-Carboxyethyl)-4,6-dihydroxypicolinate + 2 H+ + NADPH  (cytosol)
   Genes: SEVCU071_RS08355 or WP_002473708.1

11. 5-(2-Formylethyl)-4,6-dihydroxypicolinate: NAD+ Oxidoreductase (FEDHPOR)
   5-(beta-Formylethyl)-4,6-dihydroxypicolinate + H2O + NAD+ <-> 5-(beta-Carboxyethyl)-4,6-dihydroxypicolinate + 2 H+ + NADH  (cytosol)
   Genes: SEVCU071_RS08355 or WP_002473708.1

12. Catalase (HMR_4227), EC 1.11.1.6
   2 3-hydroxyanthranilate + 4 O2 -> Cinnavalininate + 2 Hydrogen peroxide + 4 H+ + 2 superoxide  (cytosol)
   Genes: WP_002473750.1 or SEVCU071_RS08635

13. Picolinic Acid Decarboxylase (PCLAD), EC 4.1.1.45
   cis,cis-2-amino-3-(3-oxoprop-1-enyl)but-2-enedioate + H+ -> 2-aminomuconate 6-semialdehyde(1-) + CO2  (cytosol)
   Genes: WP_002474680.1

Genes: SEVCU071_RS04790, SEVCU071_RS07075, WP_002474116.1, WP_002473811.1, 904325.3.527_5.peg, 904325.3.525_1.peg, 904325.3.526_2.peg, SEVCU071_RS08480, SEVCU071_RS08485, SEVCU071_RS08355, WP_002473708.1, WP_002473750.1, SEVCU071_RS08635, 904325.3.528_9.peg, WP_002474680.1, 904325.3.529_6.peg, 904325.3.530_11.peg, 904325.3.531_10.peg, SEVCU071_RS08455, SEVCU071_RS08460, SEVCU071_RS00590